Pathway: Glyoxylate and dicarboxylate metabolism - Bacillus thuringiensis Bt407
KEGG pathway btg00630
Organism: Bacillus thuringiensis Bt407 (Prokaryotes > Bacteria > Bacilli > Bacillus)
The steps and any description are KEGG's general ones. This genome's genes are matched to them by orthology.
Class: Metabolism > Carbohydrate metabolism

## Glyoxylate cycle (module M00012, complete in this genome)
Step 1: Acetyl-CoA + Oxaloacetate <=> Citrate. Citrate + CoA <=> Acetyl-CoA + H2O + Oxaloacetate (R00351, EC 2.3.3.1, 2.3.3.5). Catalysed by citrate synthase: mmgD (BTB_c23680); 2-methylcitrate synthase: citZ (BTB_c47460).
Step 2: Citrate <=> cis-Aconitate. Citrate <=> cis-Aconitate + H2O (R01325, EC 4.2.1.3). Catalysed by aconitate hydratase A / 2-methylisocitrate dehydratase: citB (BTB_c36950).
Step 3: cis-Aconitate <=> Isocitrate. Isocitrate <=> cis-Aconitate + H2O (R01900, EC 4.2.1.3). Catalysed by aconitate hydratase A / 2-methylisocitrate dehydratase: citB.
Step 4: Isocitrate => Glyoxylate. Isocitrate <=> Succinate + Glyoxylate (R00479, EC 4.1.3.1). Catalysed by isocitrate/methylisocitrate lyase: aceA (BTB_c11810).
Step 5: Acetyl-CoA + Glyoxylate <=> (S)-Malate. (S)-Malate + CoA <=> Acetyl-CoA + H2O + Glyoxylate (R00472, EC 2.3.3.9). Catalysed by malate synthase: mls (BTB_c11800).
Step 6: (S)-Malate <=> Oxaloacetate. (S)-Malate + NAD+ <=> Oxaloacetate + NADH + H+ (R00342, EC 1.1.1.37). Catalysed by malate dehydrogenase: mdh (BTB_c47440).

## Further reactions
Acetyl-CoA => Acetoacetyl-CoA. 2 Acetyl-CoA <=> CoA + Acetoacetyl-CoA (R00238, EC 2.3.1.9). Catalysed by acetyl-CoA C-acetyltransferase: yhfS (BTB_c37060), thlA (BTB_c41580), mmgA (BTB_c55460).
Acetoacetyl-CoA => (R)-3-Hydroxybutanoyl-CoA. (R)-3-Hydroxybutanoyl-CoA + NADP+ <=> Acetoacetyl-CoA + NADPH + H+ (R01977, EC 1.1.1.36). Catalysed by acetoacetyl-CoA reductase: fabG1 (BTB_c13600).
(R)-3-Hydroxybutanoyl-CoA => Crotonoyl-CoA. (R)-3-Hydroxybutanoyl-CoA <=> Crotonoyl-CoA + H2O (R03027, EC 4.2.1.55). Catalysed by 3-hydroxybutyryl-CoA dehydratase: phaJ (BTB_c13560), BTB_c33270.
(2S)-Ethylmalonyl-CoA <=> (2R)-Ethylmalonyl-CoA (R09979, EC 5.1.99.1). Catalysed by methylmalonyl-CoA/ethylmalonyl-CoA epimerase: BTB_c18910.
(S)-Methylmalonyl-CoA => (R)-Methylmalonyl-CoA. (R)-Methylmalonyl-CoA <=> (S)-Methylmalonyl-CoA (R02765, EC 5.1.99.1). Catalysed by methylmalonyl-CoA/ethylmalonyl-CoA epimerase: BTB_c18910.
2-Phosphoglycolate => Glycolate. 2-Phosphoglycolate + H2O <=> Glycolate + Orthophosphate (R01334, EC 3.1.3.18). Catalysed by phosphoglycolate phosphatase: BTB_c03720, BTB_c22520, cbbZ (BTB_c22650), BTB_c29850.
Glycolate + Oxygen <=> Glyoxylate + Hydrogen peroxide (R00475, EC 1.1.3.15). Catalysed by glycolate dehydrogenase FAD-linked subunit: glcD1 (BTB_c13410); glycolate dehydrogenase iron-sulfur subunit: glcF (BTB_c13400).
Hydrogen peroxide => Oxygen. 2 Hydrogen peroxide <=> Oxygen + 2 H2O (R00009, EC 1.11.1.6). Catalysed by catalase: katE1 (BTB_c09310), kat (BTB_c12080), katE2 (BTB_c31320), katE3 (BTB_c49330).
Glycine => L-Serine. 5,10-Methylenetetrahydrofolate + Glycine + H2O <=> Tetrahydrofolate + L-Serine (R00945, EC 2.1.2.1). Catalysed by glycine hydroxymethyltransferase: glyA (BTB_c55170).
Hydroxypyruvate => D-Glycerate. D-Glycerate + NAD+ <=> Hydroxypyruvate + NADH + H+ (R01388, EC 1.1.1.81). Catalysed by glyoxylate/hydroxypyruvate/2-ketogluconate reductase: yvcT (BTB_c50670).
Hydroxypyruvate => D-Glycerate. D-Glycerate + NADP+ <=> Hydroxypyruvate + NADPH + H+ (R01392, EC 1.1.1.79, 1.1.1.81). Catalysed by glyoxylate/hydroxypyruvate/2-ketogluconate reductase: yvcT.
Glycine => Ammonia. Glycine + Tetrahydrofolate + NAD+ <=> 5,10-Methylenetetrahydrofolate + Ammonia + CO2 + NADH + H+ (R01221, EC 1.4.1.27). Catalysed by glycine cleavage system P protein (glycine dehydrogenase) subunit 1: gcvPA (BTB_c43680); glycine cleavage system P protein (glycine dehydrogenase) subunit 2: gcvPB (BTB_c43670); dihydrolipoyl dehydrogenase: acoL (BTB_c28900), pdhD (BTB_c41030), bfmBC (BTB_c43040); glycine cleavage system T protein (aminomethyltransferase): gcvT (BTB_c43690); glycine cleavage system H protein: gcvH (BTB_c52140).
Oxalate => Formate. Oxalate <=> Formate + CO2 (R00522, EC 4.1.1.2). Catalysed by oxalate decarboxylase: oxdD (BTB_c10880).
Formate <=> CO2. Formate + NAD+ <=> H+ + CO2 + NADH (R00519, EC 1.17.1.9). Catalysed by formate dehydrogenase major subunit: yrhE1 (BTB_c06040), yrhE2 (BTB_c36490).
Glycolate <=> Glyoxylate. Glycolate + NADP+ <=> Glyoxylate + NADPH + H+ (R00465, EC 1.1.1.79). Catalysed by glyoxylate/hydroxypyruvate/2-ketogluconate reductase: yvcT.
Glycolate => Glyoxylate. Glycolate + Acceptor <=> Glyoxylate + Reduced acceptor (R00476, EC 1.1.99.14). Catalysed by glycolate dehydrogenase FAD-linked subunit: glcD1; glycolate dehydrogenase iron-sulfur subunit: glcF.
L-Glutamate => L-Glutamine. ATP + L-Glutamate + Ammonia <=> ADP + Orthophosphate + L-Glutamine (R00253, EC 6.3.1.2). Catalysed by glutamine synthetase: glnA (BTB_c37730).
D-Glycerate => 2-Phospho-D-glycerate. D-Glycerate + ATP <=> 2-Phospho-D-glycerate + ADP (R08572, EC 2.7.1.165). Catalysed by glycerate 2-kinase: glxK (BTB_c01860).
Acetate => Acetyl-CoA. ATP + Acetate + CoA <=> AMP + Diphosphate + Acetyl-CoA (R00235, EC 6.2.1.1). Catalysed by acetyl-CoA synthetase: acsA1 (BTB_c25920), BTB_c47980, acsA2 (BTB_c48160).
N-Formylderivatives => Formate. Formamide + H2O <=> Formate + Ammonia (R00524, EC 3.5.1.49). Catalysed by formamidase: amiF1 (BTB_c40700).
N-Formylderivatives => Formate. L-Formylkynurenine + H2O <=> Formate + L-Kynurenine (R01959, EC 3.5.1.9). Catalysed by arylformamidase: kynB (BTB_c28730).

## Modules complete in this genome
Glyoxylate cycle (M00012)
Glycine cleavage system (M00621)
